Cardiolipin Biosynthesis CL(i-14:0/15:0/i-21:0/22:0) (SMP0312390, PW318049)

Organism: Mus musculus
Category: Metabolite Pathway / Metabolic
Propagated by homology from PW234998

Summary:
Cardiolipin (CL) is an important component of the inner mitochondrial membrane where it constitutes about 20% of the total lipid composition. It is essential for the optimal function of numerous enzymes that are involved in mitochondrial energy metabolism (Wikipedia). Cardiolipin biosynthesis occurs mainly in the mitochondria, but there also exists an alternative synthesis route for CDP-diacylglycerol that takes place in the endoplasmic reticulum. This second route may supplement this pathway. All membrane-localized enzymes are coloured dark green in the image. First, dihydroxyacetone phosphate (or glycerone phosphate) from glycolysis is used by the cytosolic enzyme glycerol-3-phosphate dehydrogenase [NAD(+)] to synthesize sn-glycerol 3-phosphate. Second, the mitochondrial outer membrane enzyme glycerol-3-phosphate acyltransferase esterifies an acyl-group to the sn-1 position of sn-glycerol 3-phosphate to form 1-acyl-sn-glycerol 3-phosphate (lysophosphatidic acid or LPA). Third, the enzyme 1-acyl-sn-glycerol-3-phosphate acyltransferase converts LPA into phosphatidic acid (PA or 1,2-diacyl-sn-glycerol 3-phosphate) by esterifying an acyl-group to the sn-2 position of the glycerol backbone. PA is then transferred to the inner mitochondrial membrane to continue cardiolipin synthesis. Fourth, magnesium-dependent phosphatidate cytidylyltransferase catalyzes the conversion of PA into CDP-diacylglycerol. Fifth, CDP-diacylglycerol--glycerol-3-phosphate 3-phosphatidyltransferase synthesizes phosphatidylglycerophosphate (PGP). Sixth, phosphatidylglycerophosphatase and protein-tyrosine phosphatase dephosphorylates PGP to form phosphatidylglycerol (PG). Last, cardiolipin synthase catalyzes the synthesis of cardiolipin by transferring a phosphatidyl group from a second CDP-diacylglycerol to PG. It requires a divalent metal cation cofactor.

Reactions among these elements:
1. Dihydroxyacetone phosphate + NADH => Glycerol 3-phosphate + NAD; enzyme: Glycerol-3-phosphate dehydrogenase [NAD(+)], cytoplasmic (Gpd1)
2. Isotetradecanoyl-CoA + Glycerol 3-phosphate => Coenzyme A + LysoPA(i-14:0/0:0); enzyme: Glycerol-3-phosphate acyltransferase

Proteins:
Glycerol-3-phosphate dehydrogenase [NAD(+)], cytoplasmic (Gpd1, P13707); Glycerol-3-phosphate dehydrogenase [NAD(+)], cytoplasmic (Gpd1, Q5DTS5); 1-Acyl-sn-glycerol-3-phosphate acyltransferase epsilon (Agpat5, Q9D1E8); 1-acyl-sn-glycerol-3-phosphate acyltransferase epsilon (Agpat5, Q8CGN6); Phosphatidate cytidylyltransferase 2 (Cds2, Q99L43); Phosphatidate cytidylyltransferase 2 (Cds2, Q6NSU1); CDP-diacylglycerol--glycerol-3-phosphate 3-phosphatidyltransferase, mitochondrial (Pgs1, Q8BHF7); CDP-diacylglycerol--glycerol-3-phosphate 3-phosphatidyltransferase, mitochondrial (Pgs1, Q8R4R7); Phosphatidylglycerophosphatase and protein-tyrosine phosphatase 1 (Ptpmt1, Q66GT5); Phosphatidylglycerophosphatase and protein-tyrosine phosphatase 1 (Ptpmt1, Q9D622); Glycerol-3-phosphate acyltransferase; Cardiolipin synthase

Genes in the diagram:
Gpam, Crls1

Metabolites:
Coenzyme A; Cytidine monophosphate; Cytidine triphosphate; Dihydroxyacetone phosphate; Glycerol 3-phosphate; Hydrogen Ion; Isotetradecanoyl-CoA; LysoPA(i-14:0/0:0); NAD; NADH; Pentadecanoyl-CoA; PG(16:0/16:0); Phosphate; Pyrophosphate; Water

References:
PMID 3027100, PMID 3755721, PMID 3015943, PMID 1721057, PMID 16682971, PMID 16141072